Starch and sucrose metabolism in Oscillatoria nigro-viridis PCC 7112
Subsystem of Path2Models BMID000000142470, a genome-scale metabolic model of Oscillatoria nigro-viridis PCC 7112. It holds 21 reactions and 23 genes.
The model assigns no subsystems; reactions are grouped by the KEGG pathway of their KEGG reaction, so a group may be only a fragment of its pathway. Arrows are two-way because the pipeline did not curate directions.

1. alpha-D-Glucose 6-phosphate ketol-isomerase, EC 5.3.1.9
   beta-D-fructofuranose 6-phosphate(2-) ⇌ alpha-D-glucose 6-phosphate(2-)  (intracellular)
   Genes: Osc7112_4888

2. ATP:alpha-D-glucose 6-phosphotransferase, EC 2.7.1.1, 2.7.1.2
   H(+) + alpha-D-glucose 6-phosphate(2-) + ADP ⇌ ATP + alpha-D-glucose  (intracellular)
   Genes: Osc7112_0928 or Osc7112_1102 or Osc7112_2505

3. sucrose alpha-glucohydrolase, EC 3.2.1.20, 3.2.1.21, 3.2.1.22, 3.2.1.26, 3.2.1.48
   sucrose + H2O ⇌ beta-D-fructofuranose + alpha-D-glucose  (intracellular)
   Genes: Osc7112_2591

4. D-Glucoside glucohydrolase, EC 3.2.1.21
   H2O + D-glucoside ⇌ a primary alcohol + alpha-D-glucose  (intracellular)
   Genes: Osc7112_5212

5. maltose glucohydrolase, EC 3.2.1.20
   maltose + H2O ⇌ 2 alpha-D-glucose  (intracellular)
   Genes: Osc7112_2591 or Osc7112_0611

6. alpha-D-Glucose 6-phosphate phosphohydrolase, EC 3.1.3.9
   H2O + alpha-D-glucose 6-phosphate(2-) ⇌ phosphate + alpha-D-glucose  (intracellular)
   Genes: Osc7112_0928 or Osc7112_1102 or Osc7112_2505

7. ATP:D-fructose 6-phosphotransferase, EC 2.7.1.1, 2.7.1.4
   H(+) + ADP + beta-D-fructofuranose 6-phosphate(2-) ⇌ beta-D-fructofuranose + ATP  (intracellular)
   Genes: Osc7112_3400

8. UDP-glucose:D-fructose 2-alpha-D-glucosyltransferase, EC 2.4.1.13
   H(+) + sucrose + UDP ⇌ beta-D-fructofuranose + UDP-D-glucose(2-)  (intracellular)
   Genes: Osc7112_4334

9. UDP-glucose:NAD+ 6-oxidoreductase, EC 1.1.1.22
   H2O + UDP-D-glucose(2-) + 2 NAD(+) ⇌ 3 H(+) + 2 NADH(2-) + UDP-alpha-D-glucuronate(3-)  (intracellular)
   Genes: Osc7112_2788

10. UDP-glucose:glycogen 4-alpha-D-glucosyltransferase, EC 2.4.1.12
   UDP + Cellulose ⇌ UDP-D-glucose(2-) + Cellulose  (intracellular)
   Genes: Osc7112_0294

11. 1,4-beta-D-Glucan glucohydrolase, EC 3.2.1.21
   H2O + Cellulose ⇌ beta-D-glucose + Cellulose  (intracellular)
   Genes: Osc7112_5212

12. cellobiose glucohydrolase, EC 3.2.1.21
   H2O + cellobiose ⇌ 2 beta-D-glucose  (intracellular)
   Genes: Osc7112_5212

13. Maltose alpha-D-glucosylmutase, EC 5.4.99.16, 5.4.99.6
   alpha,alpha-trehalose ⇌ maltose  (intracellular)
   Genes: Osc7112_3947 or Osc7112_5159

14. 1,4-alpha-D-Glucan:1,4-alpha-D-glucan 4-alpha-D-glycosyltransferase, EC 2.4.1.25
   maltose ⇌ D-glucopyranose + linear maltodextrin  (intracellular)
   Genes: Osc7112_0611 or Osc7112_2591

15. 1,4-alpha-D-Glucan:1,4-alpha-D-glucan 6-alpha-D-(1,4-alpha-D-glucano)-transferase, EC 2.4.1.18
   linear maltodextrin ⇌ starch  (intracellular)
   Genes: Osc7112_1516 or Osc7112_4138

16. 1,4-alpha-D-Glucan glucanohydrolase, EC 3.2.1.1
   starch ⇌ starch + H2O  (intracellular)
   Genes: Osc7112_3947 or Osc7112_4710 or Osc7112_5159

17. 1,4-alpha-D-Glucan:orthophosphate alpha-D-glucosyltransferase, EC 2.4.1.1
   linear maltodextrin + alpha-D-glucose 1-phosphate(2-) ⇌ starch + phosphate  (intracellular)
   Genes: Osc7112_0969

18. R09995
   alpha,alpha-trehalose ⇌ starch  (intracellular)
   Genes: Osc7112_0930 or Osc7112_0931

19. ADP-glucose:1,4-alpha-D-glucan 4-alpha-D-glucosyltransferase, EC 2.4.1.21
   linear maltodextrin + ADP ⇌ ADP-D-glucose + linear maltodextrin  (intracellular)
   Genes: Osc7112_0915 or Osc7112_2756

20. ATP:alpha-D-glucose-1-phosphate adenylyltransferase, EC 2.7.7.27
   H(+) + ATP + alpha-D-glucose 1-phosphate(2-) ⇌ diphosphate(3-) + ADP-D-glucose  (intracellular)
   Genes: Osc7112_2498

21. CTP:alpha-D-glucose-1-phosphate cytidylyltransferase, EC 2.7.7.33
   H(+) + diphosphate(3-) + CDP-D-glucose(2-) ⇌ H(+) + CTP(3-) + alpha-D-glucose 1-phosphate(2-)  (intracellular)
   Genes: Osc7112_2879